One subsystem of Path2Models BMID000000141675, a genome-scale metabolic model of Streptomyces sp. SirexAA-E: 24 reactions and 36 genes.
The model assigns no subsystems; reactions are grouped by the KEGG pathway of their KEGG reaction, so a group may be only a fragment of its pathway. Arrows are two-way because the pipeline did not curate directions.

1. Acetyl-CoA:acetyl-CoA C-acetyltransferase, EC 2.3.1.16, 2.3.1.9
   CoA + acetoacetyl-CoA(4-) <-> 2 acetyl-CoA(4-)  (intracellular)
   Genes: SACTE_2544 or SACTE_2706 or SACTE_4591 or SACTE_5357 or SACTE_5895

2. 1-Deoxy-D-xylulose-5-phosphate pyruvate-lyase (carboxylating), EC 2.2.1.7
   H(+) + pyruvate + D-glyceraldehyde 3-phosphate <-> CO(2) + 1-deoxy-D-xylulose 5-phosphate(2-)  (intracellular)
   Genes: SACTE_5243 or MetaCyc_GHMW_5325_MONOMER

3. ATP:(R)-5-diphosphomevalonate carboxy-lyase (adding ATP; isopentenyl-diphosphate-forming), EC 4.1.1.33
   H(+) + CO(2) + ADP + Isopentenyl diphosphate + phosphate <-> ATP + (R)-Mevalonate-5-diphosphate  (intracellular)

4. ATP:(R)-5-phosphomevalonate phosphotransferase, EC 2.7.4.2
   (R)-Mevalonate-5-diphosphate + ADP <-> H(+) + ATP + (R)-5-phosphonatomevalonate(3-)  (intracellular)

5. ATP:(R)-mevalonate 5-phosphotransferase, EC 2.7.1.36
   H(+) + (R)-5-phosphonatomevalonate(3-) + ADP <-> ATP + (R)-mevalonate  (intracellular)

6. (R)-Mevalonate:NADP+ oxidoreductase (CoA acylating), EC 1.1.1.34
   2 H(+) + (3S)-3-hydroxy-3-methylglutaryl-CoA(5-) + 2 NADPH <-> CoA + (R)-mevalonate + 2 NADP(+)  (intracellular)
   Genes: SACTE_6531 or MetaCyc_GHMW_6616_MONOMER

7. (R)-Mevalonate:NAD+ oxidoreductase (CoA-acetylating), EC 1.1.1.88
   2 H(+) + 2 NADH(2-) + (3S)-3-hydroxy-3-methylglutaryl-CoA(5-) <-> CoA + (R)-mevalonate + 2 NAD(+)  (intracellular)
   Genes: SACTE_6531

8. R08210, EC 1.17.1.2
   Dimethylallyl diphosphate + H2O + NAD(+) <-> H(+) + NADH(2-) + 1-hydroxy-2-methyl-2-(E)-butenyl 4-diphosphate  (intracellular)
   Genes: SACTE_4304

9. (E)-4-hydroxy-3-methylbut-2-en-1-yl-diphosphate:oxidized ferredoxin oxidoreductase (hydrating), EC 1.17.7.1
   H(+) + 2-C-methyl-D-erythritol 2,4-cyclic diphosphate(2-) + 2 reduced ferredoxin <-> 2 oxidized ferredoxin + H2O + 1-hydroxy-2-methyl-2-(E)-butenyl 4-diphosphate  (intracellular)
   Genes: SACTE_4870 or MetaCyc_GHMW_4948_MONOMER

10. dimethyallyl diphosphate:NADP+ oxidoreductase, EC 1.17.1.2
   Dimethylallyl diphosphate + H2O + NADP(+) <-> H(+) + NADPH + 1-hydroxy-2-methyl-2-(E)-butenyl 4-diphosphate  (intracellular)
   Genes: SACTE_4304 or MetaCyc_GHMW_4377_MONOMER

11. isopentenyl-diphosphate:NAD(P)+ oxidoreductase, EC 1.17.1.2
   H2O + NADP(+) + Isopentenyl diphosphate <-> H(+) + NADPH + 1-hydroxy-2-methyl-2-(E)-butenyl 4-diphosphate  (intracellular)
   Genes: SACTE_4304 or MetaCyc_GHMW_4377_MONOMER

12. isopentenyl-diphosphate:NAD+ oxidoreductase, EC 1.17.1.2
   H2O + NAD(+) + Isopentenyl diphosphate <-> H(+) + NADH(2-) + 1-hydroxy-2-methyl-2-(E)-butenyl 4-diphosphate  (intracellular)
   Genes: SACTE_4304

13. 1-Deoxy-D-xylulose-5-phosphate isomeroreductase, EC 1.1.1.267
   H(+) + NADPH + 1-deoxy-D-xylulose 5-phosphate(2-) <-> 2-C-methyl-D-erythritol 4-phosphate(2-) + NADP(+)  (intracellular)
   Genes: SACTE_4868 or MetaCyc_GHMW_4946_MONOMER

14. CTP: 2-C-Methyl-D-erythritol 4-phosphate cytidylyltransferase, EC 2.7.7.60
   H(+) + diphosphate(3-) + 4-CDP-2-C-methyl-D-erythritol(2-) <-> H(+) + 2-C-methyl-D-erythritol 4-phosphate(2-) + CTP(3-)  (intracellular)
   Genes: SACTE_3674 or MetaCyc_GHMW_2032_MONOMER or MetaCyc_GHMW_3742_MONOMER

15. geranylgeranyl reductase, EC 1.3.1.83
   H(+) + Geranylgeranyl diphosphate + 3 NADPH <-> 3 NADP(+) + Phytyl diphosphate  (intracellular)
   Genes: MetaCyc_GHMW_494_MONOMER or MetaCyc_GHMW_3942_MONOMER

16. ATP:4-(Cytidine 5'-diphospho)-2-C-methyl-D-erythritol 2-phosphotransferase, EC 2.7.1.148
   H(+) + 4-CDP-2-C-methyl-D-erythritol 2-phosphate + ADP <-> 4-CDP-2-C-methyl-D-erythritol(2-) + ATP  (intracellular)
   Genes: SACTE_2612 or MetaCyc_GHMW_2650_MONOMER

17. 2-Phospho-4-(cytidine 5'-diphospho)-2-C-methyl-D-erythritol CMP-lyase (cyclizing), EC 4.6.1.12
   4-CDP-2-C-methyl-D-erythritol 2-phosphate <-> 2-C-methyl-D-erythritol 2,4-cyclic diphosphate(2-) + CMP  (intracellular)
   Genes: SACTE_3675 or MetaCyc_GHMW_3743_MONOMER

18. Isopentenyl-diphosphate delta3-delta2-isomerase, EC 5.3.3.2
   Dimethylallyl diphosphate <-> Isopentenyl diphosphate  (intracellular)
   Genes: SACTE_5912 or MetaCyc_GHMW_5995_MONOMER

19. GPPSYN-RXN, EC 2.5.1.1, 2.5.1.10, 2.5.1.29
   Dimethylallyl diphosphate + Isopentenyl diphosphate <-> Geranyl diphosphate + diphosphate(3-)  (intracellular)
   Genes: SACTE_1880 or SACTE_2764 or SACTE_4484 or SACTE_5157 or SACTE_5925

20. Z-farnesyl diphosphate synthase, EC 2.5.1.68
   3 H(+) + Geranyl diphosphate + Isopentenyl diphosphate <-> diphosphate(3-) + (2Z,6E)-Farnesyl diphosphate  (intracellular)
   Genes: SACTE_4279

21. Geranyl-diphosphate:isopentenyl-diphosphate geranyltrans-transferase, EC 2.5.1.1, 2.5.1.10, 2.5.1.29
   Geranyl diphosphate + Isopentenyl diphosphate <-> diphosphate(3-) + Farnesyl diphosphate  (intracellular)
   Genes: SACTE_1880 or SACTE_2764 or SACTE_4484 or SACTE_5157 or SACTE_5925

22. (2E,6E)-farnesyl-diphosphate:isopentenyl-diphosphate cistransferase (adding 8 isopentenyl units), EC 2.5.1.31
   Farnesyl diphosphate + 8 Isopentenyl diphosphate <-> 8 diphosphate(3-) + Undecaprenyl diphosphate  (intracellular)
   Genes: SACTE_1945 or MetaCyc_GHMW_1966_MONOMER or MetaCyc_GHMW_4352_MONOMER

23. trans,trans-Farnesyl-diphosphate:isopentenyl-diphosphate farnesyltranstransferase, EC 2.5.1.29
   Farnesyl diphosphate + Isopentenyl diphosphate <-> diphosphate(3-) + Geranylgeranyl diphosphate  (intracellular)
   Genes: SACTE_1880 or SACTE_2764 or SACTE_4484 or SACTE_5157 or SACTE_5925

24. (2E,6E)-farnesyl-diphosphate:isopentenyl-diphosphate farnesyltranstransferase (adding 4 isopentenyl units), EC 2.5.1.30
   Farnesyl diphosphate + 4 Isopentenyl diphosphate <-> 4 diphosphate(3-) + all-trans-Heptaprenyl diphosphate  (intracellular)
   Genes: SACTE_3895

Genes: SACTE_2544, SACTE_2706, SACTE_4591, SACTE_5357, SACTE_5895, SACTE_5243, MetaCyc_GHMW_5325_MONOMER, SACTE_4868, MetaCyc_GHMW_4946_MONOMER, SACTE_3674, MetaCyc_GHMW_2032_MONOMER, MetaCyc_GHMW_3742_MONOMER, SACTE_2612, MetaCyc_GHMW_2650_MONOMER, SACTE_3675, MetaCyc_GHMW_3743_MONOMER, SACTE_4870, MetaCyc_GHMW_4948_MONOMER, SACTE_6531, MetaCyc_GHMW_6616_MONOMER, SACTE_4304, MetaCyc_GHMW_4377_MONOMER, SACTE_5912, MetaCyc_GHMW_5995_MONOMER, SACTE_1880, SACTE_2764, SACTE_4484, SACTE_5157, SACTE_5925, SACTE_4279, SACTE_1945, MetaCyc_GHMW_1966_MONOMER, MetaCyc_GHMW_4352_MONOMER, SACTE_3895, MetaCyc_GHMW_494_MONOMER, MetaCyc_GHMW_3942_MONOMER

Subsystem: Terpenoid backbone biosynthesis